A KEGG organism pathway
Organism: Yersinia pseudotuberculosis IP 31758 (serotype O:1b) (Prokaryotes > Bacteria > Enterobacteria > Yersinia)
Derived from the reference map by orthology, which does not show that the pathway is active here.

[Reaction sequence 1]
Step 1: D-Fructose 6-phosphate => D-Glucosamine 6-phosphate. L-Glutamine + D-Fructose 6-phosphate <=> L-Glutamate + D-Glucosamine 6-phosphate (R00768, EC 2.6.1.16). Catalysed by glutamine---fructose-6-phosphate transaminase (isomerizing): glmS (YpsIP31758_4173).
Step 2: D-Glucosamine 6-phosphate => alpha-D-Glucosamine 1-phosphate. alpha-D-Glucosamine 1-phosphate <=> D-Glucosamine 6-phosphate (R02060, EC 5.4.2.10). Catalysed by phosphoglucosamine mutase: glmM (YpsIP31758_3600).
Step 3: alpha-D-Glucosamine 1-phosphate => N-Acetyl-alpha-D-glucosamine 1-phosphate. Acetyl-CoA + alpha-D-Glucosamine 1-phosphate <=> CoA + N-Acetyl-alpha-D-glucosamine 1-phosphate (R05332, EC 2.3.1.157). Catalysed by bifunctional UDP-N-acetylglucosamine pyrophosphorylase / glucosamine-1-phosphate N-acetyltransferase: glmU (YpsIP31758_4174).
Step 4: N-Acetyl-alpha-D-glucosamine 1-phosphate => UDP-N-acetyl-alpha-D-glucosamine. UTP + N-Acetyl-alpha-D-glucosamine 1-phosphate <=> Diphosphate + UDP-N-acetyl-alpha-D-glucosamine (R00416, EC 2.7.7.23). Catalysed by bifunctional UDP-N-acetylglucosamine pyrophosphorylase / glucosamine-1-phosphate N-acetyltransferase: glmU.
Step 5: UDP-N-acetyl-alpha-D-glucosamine => UDP-N-acetyl-3-(1-carboxyvinyl)-D-glucosamine. Phosphoenolpyruvate + UDP-N-acetyl-alpha-D-glucosamine <=> UDP-N-acetyl-3-(1-carboxyvinyl)-D-glucosamine + Orthophosphate (R00660, EC 2.5.1.7). Catalysed by UDP-N-acetylglucosamine 1-carboxyvinyltransferase: murA (YpsIP31758_0454).
Step 6: UDP-N-acetyl-3-(1-carboxyvinyl)-D-glucosamine => UDP-N-acetylmuramate. UDP-N-acetylmuramate + NAD+ <=> UDP-N-acetyl-3-(1-carboxyvinyl)-D-glucosamine + NADH + H+ (R03191, EC 1.3.1.98). Catalysed by UDP-N-acetylmuramate dehydrogenase: murB (YpsIP31758_3872). Alternatively: UDP-N-acetylmuramate + NADP+ <=> UDP-N-acetyl-3-(1-carboxyvinyl)-D-glucosamine + NADPH + H+ (R03192, EC 1.3.1.98). Catalysed by UDP-N-acetylmuramate dehydrogenase: murB.

[Reaction sequence 2]
Step 1: Sedoheptulose 7-phosphate <=> D-glycero-beta-D-manno-Heptose 7-phosphate (R05645, EC 5.3.1.28). Catalysed by D-sedoheptulose 7-phosphate isomerase: gmhA1 (YpsIP31758_3170).
Step 2: D-glycero-beta-D-manno-Heptose 7-phosphate => D-glycero-beta-D-manno-Heptose 1,7-bisphosphate. ATP + D-glycero-beta-D-manno-Heptose 7-phosphate <=> ADP + D-glycero-beta-D-manno-Heptose 1,7-bisphosphate (R05646, EC 2.7.1.167). Catalysed by D-beta-D-heptose 7-phosphate kinase / D-beta-D-heptose 1-phosphate adenosyltransferase: hldE (YpsIP31758_0564).
Step 3: D-glycero-beta-D-manno-Heptose 1,7-bisphosphate => D-glycero-beta-D-manno-Heptose 1-phosphate. D-glycero-beta-D-manno-Heptose 1,7-bisphosphate + H2O <=> D-glycero-beta-D-manno-Heptose 1-phosphate + Orthophosphate (R05647, EC 3.1.3.82). Catalysed by D-glycero-D-manno-heptose 1,7-bisphosphate phosphatase: gmhB (YpsIP31758_1044).
Step 4: D-glycero-beta-D-manno-Heptose 1-phosphate => ADP-D-glycero-beta-D-manno-heptose. ATP + D-glycero-beta-D-manno-Heptose 1-phosphate <=> Diphosphate + ADP-D-glycero-beta-D-manno-heptose (R05644, EC 2.7.7.70). Catalysed by D-beta-D-heptose 7-phosphate kinase / D-beta-D-heptose 1-phosphate adenosyltransferase: hldE.
Step 5: ADP-D-glycero-beta-D-manno-heptose <=> ADP-L-glycero-beta-D-manno-heptose (R05176, EC 5.1.3.20). Catalysed by ADP-L-glycero-D-manno-heptose 6-epimerase: rfaD (YpsIP31758_0070).

[Reaction sequence 3]
Step 1: D-Ribulose 5-phosphate => D-Arabinose 5-phosphate. D-Arabinose 5-phosphate <=> D-Ribulose 5-phosphate (R01530, EC 5.3.1.13). Catalysed by arabinose-5-phosphate isomerase: kdsD (YpsIP31758_0446).
Step 2: D-Arabinose 5-phosphate => 3-Deoxy-D-manno-octulosonate 8-phosphate. 3-Deoxy-D-manno-octulosonate 8-phosphate + Orthophosphate <=> Phosphoenolpyruvate + D-Arabinose 5-phosphate + H2O (R03254, EC 2.5.1.55). Catalysed by 2-dehydro-3-deoxyphosphooctonate aldolase (KDO 8-P synthase): kdsA (YpsIP31758_2062).
Step 3: 3-Deoxy-D-manno-octulosonate 8-phosphate => 3-Deoxy-D-manno-octulosonate. 3-Deoxy-D-manno-octulosonate 8-phosphate + H2O <=> 3-Deoxy-D-manno-octulosonate + Orthophosphate (R03350, EC 3.1.3.45). Catalysed by 3-deoxy-D-manno-octulosonate 8-phosphate phosphatase (KDO 8-P phosphatase): kdsC (YpsIP31758_0445).
Step 4: 3-Deoxy-D-manno-octulosonate => CMP-3-deoxy-D-manno-octulosonate. CTP + 3-Deoxy-D-manno-octulosonate <=> Diphosphate + CMP-3-deoxy-D-manno-octulosonate (R03351, EC 2.7.7.38). Catalysed by 3-deoxy-manno-octulosonate cytidylyltransferase (CMP-KDO synthetase): kdsB (YpsIP31758_2571).

[Reaction sequence 4]
Step 1: D-Glucose 1-phosphate => dTDP-glucose. dTTP + D-Glucose 1-phosphate <=> Diphosphate + dTDP-glucose (R02328, EC 2.7.7.24). Catalysed by glucose-1-phosphate thymidylyltransferase: rfbA (YpsIP31758_0187).
Step 2: dTDP-glucose => dTDP-4-oxo-6-deoxy-D-glucose. dTDP-glucose <=> dTDP-4-oxo-6-deoxy-D-glucose + H2O (R06513, EC 4.2.1.46). Catalysed by dTDP-glucose 4,6-dehydratase: rfbB (YpsIP31758_0186).
Step 3: dTDP-4-oxo-6-deoxy-D-glucose => dTDP-4-amino-4,6-dideoxy-D-galactose. dTDP-4-amino-4,6-dideoxy-D-galactose + 2-Oxoglutarate <=> dTDP-4-oxo-6-deoxy-D-glucose + L-Glutamate (R04438, EC 2.6.1.59). Catalysed by dTDP-4-amino-4,6-dideoxygalactose transaminase: YpsIP31758_0189.
Step 4: dTDP-4-amino-4,6-dideoxy-D-galactose => dTDP-4-acetamido-4,6-dideoxy-alpha-D-galactose. Acetyl-CoA + dTDP-4-amino-4,6-dideoxy-D-galactose <=> CoA + dTDP-4-acetamido-4,6-dideoxy-alpha-D-galactose (R10142, EC 2.3.1.210). Catalysed by dTDP-4-amino-4,6-dideoxy-D-galactose acyltransferase: wecD (YpsIP31758_0188).

[Reaction sequence 5]
Step 1: alpha-D-Glucose => alpha-D-Glucose 6-phosphate. ATP + alpha-D-Glucose <=> ADP + alpha-D-Glucose 6-phosphate (R01786, EC 2.7.1.2). Catalysed by glucokinase: glk (YpsIP31758_1332).
Step 2: alpha-D-Glucose 6-phosphate => D-Glucose 1-phosphate. D-Glucose 1-phosphate <=> alpha-D-Glucose 6-phosphate (R00959, EC 5.4.2.2). Catalysed by phosphoglucomutase: pgm (YpsIP31758_1099).
Step 3: D-Glucose 1-phosphate => UDP-glucose. UTP + D-Glucose 1-phosphate <=> Diphosphate + UDP-glucose (R00289, EC 2.7.7.9). Catalysed by UTP--glucose-1-phosphate uridylyltransferase: YpsIP31758_2437, galU (YpsIP31758_2438).

[Reaction sequence 6]
Step 1: D-Fructose 6-phosphate <=> D-Mannose 6-phosphate. D-Mannose 6-phosphate <=> D-Fructose 6-phosphate (R00772, EC 5.3.1.8). Catalysed by mannose-6-phosphate isomerase: manA (YpsIP31758_1874).
Step 2: D-Mannose 6-phosphate <=> D-Mannose 1-phosphate (R01818, EC 5.4.2.8). Catalysed by phosphomannomutase: manB2 (YpsIP31758_1525), manB1 (YpsIP31758_3037).
Step 3: D-Mannose 1-phosphate => GDP-mannose. GTP + D-Mannose 1-phosphate <=> Diphosphate + GDP-mannose (R00885, EC 2.7.7.13). Catalysed by mannose-1-phosphate guanylyltransferase: manC (YpsIP31758_3039).

[Reaction sequence 7]
Step 1: alpha-D-Galactose => alpha-D-Galactose 1-phosphate. ATP + alpha-D-Galactose <=> ADP + alpha-D-Galactose 1-phosphate (R01092, EC 2.7.1.6). Catalysed by galactokinase: galK (YpsIP31758_2857).
Step 2: alpha-D-Galactose 1-phosphate => UDP-alpha-D-galactose. UDP-glucose + alpha-D-Galactose 1-phosphate <=> D-Glucose 1-phosphate + UDP-alpha-D-galactose (R00955, EC 2.7.7.12). Catalysed by UDPglucose--hexose-1-phosphate uridylyltransferase: galT (YpsIP31758_2856).

[Reaction sequence 8]
Step 1: GDP-mannose => GDP-4-dehydro-6-deoxy-D-mannose. GDP-mannose <=> GDP-4-dehydro-6-deoxy-D-mannose + H2O (R00888, EC 4.2.1.47). Catalysed by GDPmannose 4,6-dehydratase: gmd (YpsIP31758_3041).
Step 2: GDP-4-dehydro-6-deoxy-D-mannose => GDP-L-fucose. GDP-L-fucose + NADP+ <=> GDP-4-dehydro-6-deoxy-D-mannose + NADPH + H+ (R05692, EC 1.1.1.271). Catalysed by GDP-L-fucose synthase: fcl (YpsIP31758_3040).

[Reaction sequence 9]
Step 1: UDP-N-acetyl-alpha-D-glucosamine <=> UDP-N-acetyl-D-mannosamine (R00420, EC 5.1.3.14). Catalysed by UDP-N-acetylglucosamine 2-epimerase (non-hydrolysing): YpsIP31758_0184.
Step 2: UDP-N-acetyl-D-mannosamine => UDP-N-acetyl-D-mannosaminouronate. UDP-N-acetyl-D-mannosamine + 2 NAD+ + H2O <=> UDP-N-acetyl-D-mannosaminouronate + 2 NADH + 2 H+ (R03317, EC 1.1.1.336). Catalysed by UDP-N-acetyl-D-mannosaminuronic acid dehydrogenase: YpsIP31758_0185.

[Reaction sequence 10 (genes listed for only part of it)]
Step 1: D-Glucose 1-phosphate => CDP-glucose. CTP + D-Glucose 1-phosphate <=> Diphosphate + CDP-glucose (R00956, EC 2.7.7.33). Catalysed by glucose-1-phosphate cytidylyltransferase: ddhA (YpsIP31758_3051).
Step 2: CDP-glucose => CDP-4-dehydro-6-deoxy-D-glucose. CDP-glucose <=> CDP-4-dehydro-6-deoxy-D-glucose + H2O (R02426, EC 4.2.1.45). Catalysed by CDP-glucose 4,6-dehydratase: ddhB (YpsIP31758_3050).
Step 3: CDP-4-dehydro-6-deoxy-D-glucose => CDP-4-dehydro-3,6-dideoxy-D-glucose. CDP-4-dehydro-3,6-dideoxy-D-glucose + NAD+ + H2O <=> CDP-4-dehydro-6-deoxy-D-glucose + NADH + H+ (R03391, EC 1.17.1.1). Catalysed by CDP-4-dehydro-6-deoxyglucose reductase, E3: ddhD (YpsIP31758_3052); CDP-4-dehydro-6-deoxyglucose reductase, E1: ddhC (YpsIP31758_3049). Alternatively: CDP-4-dehydro-3,6-dideoxy-D-glucose + NADP+ + H2O <=> CDP-4-dehydro-6-deoxy-D-glucose + NADPH + H+ (R03392, EC 1.17.1.1). Catalysed by CDP-4-dehydro-6-deoxyglucose reductase, E3: ddhD; CDP-4-dehydro-6-deoxyglucose reductase, E1: ddhC.
Step 4: CDP-4-dehydro-3,6-dideoxy-D-glucose => CDP-3,6-dideoxy-D-glucose. CDP-3,6-dideoxy-D-glucose + NADP+ <=> CDP-4-dehydro-3,6-dideoxy-D-glucose + NADPH + H+ (R04265, EC 1.1.1.342). Catalysed by CDP-paratose synthetase: prt (YpsIP31758_3048).
Step 5: CDP-3,6-dideoxy-D-glucose => CDP-3,6-dideoxy-D-mannose. Reaction R04266. No gene is listed for this step.

[Reaction sequence 11 (genes listed for only part of it)]
Step 1: UDP-glucose => UDP-glucuronate. UDP-glucose + H2O + 2 NAD+ <=> UDP-glucuronate + 2 NADH + 2 H+ (R00286, EC 1.1.1.22). Catalysed by UDPglucose 6-dehydrogenase: YpsIP31758_1968.
Step 2: UDP-glucuronate => UDP-L-Ara4O. UDP-glucuronate + NAD+ <=> UDP-L-Ara4O + CO2 + NADH + H+ (R07658, EC 1.1.1.305). Catalysed by UDP-4-amino-4-deoxy-L-arabinose formyltransferase / UDP-glucuronic acid dehydrogenase (UDP-4-keto-hexauronic acid decarboxylating): arnA (YpsIP31758_1727).
Step 3: UDP-L-Ara4O => UDP-L-Ara4N. UDP-L-Ara4O + L-Glutamate <=> UDP-L-Ara4N + 2-Oxoglutarate (R07659, EC 2.6.1.87). Catalysed by UDP-4-amino-4-deoxy-L-arabinose-oxoglutarate aminotransferase: arnB (YpsIP31758_1723).
Step 4: UDP-L-Ara4N => UDP-L-Ara4FN. 10-Formyltetrahydrofolate + UDP-L-Ara4N <=> Tetrahydrofolate + UDP-L-Ara4FN (R07660, EC 2.1.2.13). Catalysed by UDP-4-amino-4-deoxy-L-arabinose formyltransferase / UDP-glucuronic acid dehydrogenase (UDP-4-keto-hexauronic acid decarboxylating): arnA.
Step 5: UDP-L-Ara4FN => Undecaprenyl phosphate alpha-L-Ara4FN. Reaction R07661. No gene is listed for this step.
Step 6: Undecaprenyl phosphate alpha-L-Ara4FN => Undecaprenyl phosphate alpha-L-Ara4N. Undecaprenyl phosphate alpha-L-Ara4FN + H2O <=> Undecaprenyl phosphate alpha-L-Ara4N + Formate (R07662, EC 3.5.1.-). Catalysed by undecaprenyl phosphate-alpha-L-ara4FN deformylase: YpsIP31758_1728.

[Reaction sequence 12 (genes listed for only part of it)]
Step 1: Sedoheptulose 7-phosphate <=> D-glycero-alpha-D-manno-Heptose 7-phosphate (R09769, EC 5.3.1.28). Catalysed by D-sedoheptulose 7-phosphate isomerase: gmhA1.
Step 2: D-glycero-alpha-D-manno-Heptose 7-phosphate => D-glycero-alpha-D-manno-Heptose 1,7-bisphosphate. Reaction R09770. No gene is listed for this step.
Step 3: D-glycero-alpha-D-manno-Heptose 1,7-bisphosphate => D-glycero-alpha-D-manno-Heptose 1-phosphate. D-glycero-alpha-D-manno-Heptose 1,7-bisphosphate + H2O <=> D-glycero-alpha-D-manno-Heptose 1-phosphate + Orthophosphate (R09771, EC 3.1.3.83). Catalysed by D-glycero-D-manno-heptose 1,7-bisphosphate phosphatase: gmhB.
Step 4: D-glycero-alpha-D-manno-Heptose 1-phosphate => GDP-D-glycero-alpha-D-manno-heptose. Reaction R09772. No gene is listed for this step.

[Further reactions]
  1,6-Anhydro-N-acetyl-beta-muramate => N-Acetylmuramic acid 6-phosphate. ATP + 1,6-Anhydro-N-acetyl-beta-muramate + H2O <=> ADP + N-Acetylmuramic acid 6-phosphate (R12755, EC 2.7.1.170). Catalysed by anhydro-N-acetylmuramic acid kinase: anmK (YpsIP31758_1770).
  N-Acetyl-D-glucosamine => N-Acetyl-D-glucosamine 6-phosphate. ATP + N-Acetyl-D-glucosamine <=> ADP + N-Acetyl-D-glucosamine 6-phosphate (R01201, EC 2.7.1.59). Catalysed by N-acetylglucosamine kinase: nagK (YpsIP31758_1603).
  UDP-glucose <=> UDP-alpha-D-galactose (R00291, EC 5.1.3.2). Catalysed by UDP-glucose 4-epimerase: galE (YpsIP31758_2855).
  D-Glucose 1-phosphate => ADP-glucose. ATP + D-Glucose 1-phosphate <=> Diphosphate + ADP-glucose (R00948, EC 2.7.7.27). Catalysed by glucose-1-phosphate adenylyltransferase: glgC (YpsIP31758_4004).
  alpha-D-Glucose 6-phosphate <=> D-Fructose 6-phosphate (R13199, EC 5.3.1.9). Catalysed by glucose-6-phosphate isomerase: pgi (YpsIP31758_0302).
  D-Fructose => D-Fructose 6-phosphate. ATP + D-Fructose <=> ADP + D-Fructose 6-phosphate (R00760, EC 2.7.1.4). Catalysed by fructokinase: YpsIP31758_3140.

The pathway described above: Biosynthesis of nucleotide sugars - Yersinia pseudotuberculosis IP 31758 (serotype O:1b)
KEGG pathway ypi01250
Class: Pathway map

[Modules complete in this genome]
  CMP-KDO biosynthesis, ribulose-5P => CMP-KDO (M00063)
  ADP-LDmanHep biosynthesis, sedoheptulose-7P => ADP-LDmanHep (M00064)
  UDP-Glc biosynthesis, Glc => UDP-Glc (M00549)
  UDP-Gal biosynthesis, Gal => UDP-Gal (M00554)
  UDP-GlcNAc biosynthesis, prokaryotes, Fru-6P => UDP-GlcNAc (M00909)
  UDP-MurNAc biosynthesis, Fru-6P => UDP-MurNAc (M00995)
  GDP-L-Fuc biosynthesis, GDP-Man => GDP-L-Fuc (M01016)
  UDP-ManNAcA biosynthesis, UDP-GlcNAc => UDP-ManNAcA (M01014)
  dTDP-D-Fuc4NAc biosynthesis, Glc-1P => dTDP-D-Fuc4NAc (M01025)
  GDP-Man biosynthesis, Fru-6P => GDP-Man (M01000)
